One subsystem of Path2Models BMID000000141622, a genome-scale metabolic model of Micromonospora aurantiaca (strain ATCC 27029 / DSM 43813 / JCM 10878 / NBRC 16125 / INA 9442): 2 reactions and 3 genes.
The model assigns no subsystems; reactions are grouped by the KEGG pathway of their KEGG reaction, so a group may be only a fragment of its pathway. Arrows are two-way because the pipeline did not curate directions.

1. R05506, EC 2.3.1.-, 2.3.1.16
   CoA + 3-oxo-3-phenylpropionyl-CoA ⇌ acetyl-CoA(4-) + benzoyl-CoA  (intracellular)
   Genes: Micau_1622 or Micau_6167
   KEGG R05506

2. R05440, EC 1.14.12.-
   H(+) + NADH(2-) + ethylbenzene + dioxygen ⇌ cis-1,2-dihydro-3-ethylcatechol + NAD(+)  (intracellular)
   Genes: Micau_4316
   KEGG R05440

Subsystem: Ethylbenzene degradation